Cardiolipin Biosynthesis CL(i-12:0/i-22:0/i-14:0/i-19:0) (SMP0054450, PW055358)

Organism: Homo sapiens
Category: Disease

Summary
Cardiolipin (CL) is an important component of the inner mitochondrial membrane where it constitutes about 20% of the total lipid composition. It is essential for the optimal function of numerous enzymes that are involved in mitochondrial energy metabolism. (Wikipedia) Cardiolipin biosynthesis occurs mainly in the mitochondria, but there also exists an alternative synthesis route for CDP-diacylglycerol that takes place in the endoplasmic reticulum. This second route may supplement this pathway. All membrane-localized enzymes are coloured dark green in the image. First, dihydroxyacetone phosphate (or glycerone phosphate) from glycolysis is used by the cytosolic enzyme glycerol-3-phosphate dehydrogenase [NAD(+)] to synthesize sn-glycerol 3-phosphate. Second, the mitochondrial outer membrane enzyme glycerol-3-phosphate acyltransferase esterifies an acyl-group to the sn-1 position of sn-glycerol 3-phosphate to form 1-acyl-sn-glycerol 3-phosphate (lysophosphatidic acid or LPA). Third, the enzyme 1-acyl-sn-glycerol-3-phosphate acyltransferase converts LPA into phosphatidic acid (PA or 1,2-diacyl-sn-glycerol 3-phosphate) by esterifying an acyl-group to the sn-2 position of the glycerol backbone. PA is then transferred to the inner mitochondrial membrane to continue cardiolipin synthesis. Fourth, magnesium-dependent phosphatidate cytidylyltransferase catalyzes the conversion of PA into CDP-diacylglycerol. Fifth, CDP-diacylglycerol--glycerol-3-phosphate 3-phosphatidyltransferase synthesizes phosphatidylglycerophosphate (PGP). Sixth, phosphatidylglycerophosphatase and protein-tyrosine phosphatase dephosphorylates PGP to form phosphatidylglycerol (PG). Last, cardiolipin synthase catalyzes the synthesis of cardiolipin by transferring a phosphatidyl group from a second CDP-diacylglycerol to PG. It requires a divalent metal cation cofactor. Newly synthesized cardiolipins undergo remodeling, a process carried out by the enzyme tafazzin. A mutated tafazzin gene disrupts this post-synthetic remodeling and causes Barth syndrome (BTHS), an X-linked human disease (PMID: 16973164). BTHS patients seem to lack acyl specificity and consequently, many potential cardiolipin species can exist (PMID: 16226238).

Proteins
Phosphatidate cytidylyltransferase 2 (CDS2, O95674); Cardiolipin synthase (CRLS1, Q9UJA2); CDP-diacylglycerol--glycerol-3-phosphate 3-phosphatidyltransferase, mitochondrial (PGS1, Q32NB8); Glycerol-3-phosphate acyltransferase 1, mitochondrial (GPAM, Q9HCL2); Glycerol-3-phosphate dehydrogenase [NAD(+)], cytoplasmic (GPD1, P21695); Phosphatidylglycerophosphatase and protein-tyrosine phosphatase 1 (PTPMT1, Q8WUK0); 1-acyl-sn-glycerol-3-phosphate acyltransferase epsilon (AGPAT5, Q9NUQ2)

Metabolites
CDP-DG(i-12:0/i-22:0); CDP-DG(i-14:0/i-19:0); CL(i-12:0/i-22:0/i-14:0/i-19:0); Coenzyme A; Cytidine monophosphate; Cytidine triphosphate; Dihydroxyacetone phosphate; Glycerol 3-phosphate; Hydrogen Ion; Isodocosanoyl-CoA; Isododecanoyl-CoA; LPA(i-12:0/0:0); NAD; NADH; PA(i-12:0/i-22:0); PG(i-12:0/i-22:0); PGP(i-12:0/i-22:0); Phosphate; Pyrophosphate; Water

Reactions and transport
1. NADH + Dihydroxyacetone phosphate + Hydrogen Ion => NAD + Glycerol 3-phosphate; catalyst: Glycerol-3-phosphate dehydrogenase [NAD(+)], cytoplasmic (GPD1)
2. Isododecanoyl-CoA + Glycerol 3-phosphate => Coenzyme A + LPA(i-12:0/0:0); catalyst: Glycerol-3-phosphate acyltransferase 1, mitochondrial (GPAM)
3. LPA(i-12:0/0:0) + Isodocosanoyl-CoA => Coenzyme A + PA(i-12:0/i-22:0); catalyst: 1-acyl-sn-glycerol-3-phosphate acyltransferase epsilon (AGPAT5)
4. PA(i-12:0/i-22:0) + Cytidine triphosphate => CDP-DG(i-12:0/i-22:0) + Pyrophosphate; catalyst: Phosphatidate cytidylyltransferase 2 (CDS2); EC 2.7.7.41
5. CDP-DG(i-12:0/i-22:0) + Glycerol 3-phosphate => Cytidine monophosphate + PGP(i-12:0/i-22:0); catalyst: CDP-diacylglycerol--glycerol-3-phosphate 3-phosphatidyltransferase, mitochondrial (PGS1); EC 2.7.8.5
6. Water + PGP(i-12:0/i-22:0) => PG(i-12:0/i-22:0) + Phosphate; catalyst: Phosphatidylglycerophosphatase and protein-tyrosine phosphatase 1 (PTPMT1)
7. PG(i-12:0/i-22:0) + CDP-DG(i-14:0/i-19:0) => Cytidine monophosphate + CL(i-12:0/i-22:0/i-14:0/i-19:0); catalyst: Cardiolipin synthase (CRLS1)

Linked pathways
Glycolysis via Dihydroxyacetone phosphate

References
PMID 16678169, PMID 21173190, PMID 22409430, PMID 18238778, PMID 16460752, PMID 24549054, PMID 7772607, PMID 14702039, PMID 17974005